One subsystem of KBase model GCF_000196835.1, a genome-scale metabolic model of Amycolatopsis mediterranei U32: 59 reactions and 77 genes.
The model file names no subsystems; reactions are grouped by the subsystem or pathway that their identifiers have in BiGG, VMH, KEGG or MetaCyc, so a group may be only a fragment of its pathway.

1. ATP:AMP phosphotransferase, EC 2.7.4.3
   ATP + AMP + H+ <=> 2 ADP  (cytosol)
   Genes: AMED_0700 and AMED_3772
   KEGG R00127

2. 1-(5-Phospho-D-ribosyl)-5-amino-4-imidazolecarboxylate carboxy-lyase, EC 4.1.1.21
   H+ + 5'-Phosphoribosyl-4-carboxy-5-aminoimidazole => CO2 + AIR  (cytosol)
   Genes: (AMED_0992 and AMED_0993) or AMED_0992 or AMED_0993
   KEGG R04209

3. 2-(Formamido)-N1-(5-phosphoribosyl)acetamidine cyclo-ligase (ADP-forming), EC 6.3.3.1
   ATP + 5'-Phosphoribosylformylglycinamidine <=> ADP + Phosphate + H+ + AIR  (cytosol)
   Genes: AMED_9034
   KEGG R04208

4. 2'-Deoxyguanosine 5'-monophosphate phosphohydrolase, EC 3.1.3.5
   H2O + dGMP => Phosphate + Deoxyguanosine  (cytosol)
   Genes: AMED_7620 and AMED_9190 and AMED_7619
   KEGG R01968

5. dGTP triphosphohydrolase, EC 3.1.5.1
   H2O + dGTP <=> Deoxyguanosine + Triphosphate  (cytosol)
   Genes: AMED_6598 and AMED_2858
   KEGG R01856

6. Deoxyguanosine:orthophosphate ribosyltransferase, EC 2.4.2.1, 2.4.2.4
   Phosphate + Deoxyguanosine <=> Guanine + deoxyribose-1-phosphate  (cytosol)
   Genes: AMED_0908
   KEGG R01969

7. guanosine:phosphate alpha-D-ribosyltransferase, EC 2.4.2.1, 2.4.2.15
   Phosphate + Guanosine <=> Guanine + Ribose 1-phosphate  (cytosol)
   Genes: AMED_0908
   KEGG R02147

8. GMP:diphosphate 5-phospho-alpha-D-ribosyltransferase, EC 2.4.2.22, 2.4.2.7, 2.4.2.8
   PRPP + Guanine => PPi + H+ + GMP  (cytosol)
   Genes: AMED_8753 or AMED_8815
   KEGG R01229

9. Guanosine 5'-monophosphate phosphohydrolase, EC 3.1.3.5
   H2O + GMP => Phosphate + Guanosine  (cytosol)
   Genes: AMED_7620 and AMED_9190 and AMED_7619
   KEGG R01227

10. Guanosine ribohydrolase, EC 3.2.2.1, 3.2.2.8
   H2O + Guanosine <=> D-Ribose + Guanine  (cytosol)
   Genes: AMED_1631
   KEGG R01677

11. Adenosine ribohydrolase, EC 3.2.2.1, 3.2.2.7, 3.2.2.8
   H2O + Adenosine <=> D-Ribose + Adenine  (cytosol)
   Genes: AMED_1631
   KEGG R01245

12. Xanthosine ribohydrolase, EC 3.2.2.1, 3.2.2.8
   H2O + Xanthosine <=> D-Ribose + XAN  (cytosol)
   Genes: AMED_1631
   KEGG R02143

13. Inosine ribohydrolase, EC 3.2.2.1, 3.2.2.2, 3.2.2.8
   H2O + Inosine <=> D-Ribose + HYXN  (cytosol)
   Genes: AMED_1631
   KEGG R01770

14. IMP:diphosphate phospho-D-ribosyltransferase, EC 2.4.2.8
   PRPP + HYXN => PPi + H+ + IMP  (cytosol)
   Genes: AMED_8753
   KEGG R01132

15. IMP:L-aspartate ligase (GDP-forming), EC 6.3.4.4
   GTP + L-Aspartate + IMP => Phosphate + GDP + 2 H+ + Adenylosuccinate  (cytosol)
   Genes: AMED_9098
   KEGG R01135

16. N6-(1,2-dicarboxyethyl)AMP AMP-lyase (fumarate-forming), EC 4.3.2.2
   Adenylosuccinate <=> AMP + Fumarate  (cytosol)
   Genes: AMED_9067
   KEGG R01083

17. 1-(5'-Phosphoribosyl)-5-amino-4-(N-succinocarboxamide)-imidazole AMP-lyase, EC 4.3.2.2
   SAICAR <=> H+ + Fumarate + AICAR  (cytosol)
   Genes: AMED_9067
   KEGG R04559

18. 10-Formyltetrahydrofolate:5'-phosphoribosyl-5-amino-4-imidazolecarboxamide formyltransferase, EC 2.1.2.3
   10-Formyltetrahydrofolate + AICAR <=> Tetrahydrofolate + FAICAR  (cytosol)
   Genes: AMED_0807
   KEGG R04560

19. 10-Formyltetrahydrofolate:5'-phosphoribosylglycinamide formyltransferase, EC 2.1.2.2
   10-Formyltetrahydrofolate + GAR <=> H+ + Tetrahydrofolate + N-Formyl-GAR  (cytosol)
   Genes: AMED_0806
   KEGG R04325

20. 5'-Phosphoribosylformylglycinamide:L-glutamine amido-ligase (ADP-forming), EC 6.3.5.3
   H2O + ATP + L-Glutamine + N-Formyl-GAR => ADP + Phosphate + L-Glutamate + H+ + 5'-Phosphoribosylformylglycinamidine  (cytosol)
   Genes: AMED_9050 and AMED_9051 and AMED_9047
   KEGG R04463

21. IMP 1,2-hydrolase (decyclizing), EC 2.1.2.3, 3.5.4.10
   H2O + IMP <=> FAICAR  (cytosol)
   Genes: AMED_0807
   KEGG R01127

22. Inosine 5'-monophosphate phosphohydrolase, EC 3.1.3.5, 3.1.3.99
   H2O + IMP => Phosphate + Inosine  (cytosol)
   Genes: AMED_9190 and AMED_7620 and AMED_7619
   KEGG R01126

23. inosine:phosphate alpha-D-ribosyltransferase, EC 2.4.2.1, 2.4.2.15
   Phosphate + Inosine <=> HYXN + Ribose 1-phosphate  (cytosol)
   Genes: AMED_0908
   KEGG R01863

24. hypoxanthine:NAD+ oxidoreductase, EC 1.17.1.4
   H2O + NAD + HYXN <=> NADH + H+ + XAN  (cytosol)
   Genes: (AMED_3721 and AMED_3720 and AMED_3040 and AMED_3642 and AMED_5757) or (AMED_1922 and AMED_4585) or (AMED_1919 and AMED_4583) or (AMED_1920 and AMED_4584)
   KEGG R01768

25. xanthine:NAD+ oxidoreductase, EC 1.1.1.204, 1.17.1.4
   H2O + NAD + XAN => NADH + H+ + Urate  (cytosol)
   Genes: (AMED_3721 and AMED_3720 and AMED_3040 and AMED_3642 and AMED_5757) or (AMED_4584 and AMED_1922 and AMED_1920 and AMED_4585 and AMED_1919 and AMED_4583)
   KEGG R02103

26. XMP:pyrophosphate phosphoribosyltransferase, EC 2.4.2.22, 2.4.2.8
   PRPP + XAN => PPi + H+ + XMP  (cytosol)
   Genes: AMED_8753 or AMED_8815
   KEGG R02142

27. Xanthosine-5'-phosphate:L-glutamine amido-ligase (AMP-forming), EC 6.3.5.2
   H2O + ATP + L-Glutamine + XMP => PPi + AMP + L-Glutamate + 3 H+ + GMP  (cytosol)
   Genes: AMED_0782 and AMED_3082
   KEGG R01231

28. ATP:GMP phosphotransferase, EC 2.7.4.8
   ATP + H+ + GMP <=> ADP + GDP  (cytosol)
   Genes: AMED_2755
   KEGG R00332

29. Xanthosine 5'-phosphate phosphohydrolase, EC 3.1.3.5
   H2O + XMP => Phosphate + Xanthosine  (cytosol)
   Genes: AMED_9190 and AMED_7620 and AMED_7619
   KEGG R02719

30. Xanthosine:orthophosphate ribosyltransferase, EC 2.4.2.-, 2.4.2.1
   Phosphate + Xanthosine <=> XAN + Ribose 1-phosphate  (cytosol)
   Genes: AMED_0908
   KEGG R02297

31. Adenosine:phosphate alpha-D-ribosyltransferase, EC 2.4.2.1
   Phosphate + Adenosine <=> Adenine + Ribose 1-phosphate  (cytosol)
   Genes: AMED_0908
   KEGG R01561

32. AMP:diphosphate phospho-D-ribosyltransferase, EC 2.4.2.7, 2.4.2.8
   PRPP + Adenine => PPi + AMP + H+  (cytosol)
   Genes: AMED_5295
   KEGG R00190

33. Deoxyadenosine:orthophosphate ribosyltransferase, EC 2.4.2.1
   Phosphate + Deoxyadenosine <=> Adenine + deoxyribose-1-phosphate  (cytosol)
   Genes: AMED_0908
   KEGG R02557

34. Deoxyinosine:orthophosphate ribosyltransferase, EC 2.4.2.1, 2.4.2.4
   Phosphate + Deoxyinosine <=> HYXN + deoxyribose-1-phosphate  (cytosol)
   Genes: AMED_0908
   KEGG R02748

35. IMP:NAD+ oxidoreductase, EC 1.1.1.205
   H2O + NAD + IMP <=> NADH + H+ + XMP  (cytosol)
   Genes: AMED_0773 and AMED_2405 and AMED_0771 and AMED_8071 and AMED_5479
   KEGG R01130

36. Guanine aminohydrolase, EC 3.5.4.3
   H2O + H+ + Guanine => NH3 + XAN  (cytosol)
   Genes: AMED_4586
   KEGG R01676

37. Allantoate amidinohydrolase, EC 3.5.3.4
   H2O + Allantoate <=> Urea + Ureidoglycolate  (cytosol)
   Genes: AMED_1931
   KEGG R02422

38. Urea amidohydrolase, EC 3.5.1.5
   H2O + 2 H+ + Urea => CO2 + 2 NH3  (cytosol)
   Genes: (AMED_8448 and AMED_8450 and AMED_8449) or (AMED_8447 and AMED_8445 and AMED_8446)
   KEGG R00131

39. rxn04457
   5-Hydroxy-2-oxo-4-ureido-2,5-dihydro-1H-imidazole-5-carboxylate => CO2 + (R)-Allantoin  (cytosol)
   KEGG R06605

40. 5-phosphoribosylamine:diphosphate phospho-alpha-D-ribosyltransferase (glutamate-amidating), EC 2.4.2.14
   H2O + L-Glutamine + PRPP => PPi + L-Glutamate + H+ + 5-Phosphoribosylamine  (cytosol)
   Genes: AMED_9035 and AMED_4748
   KEGG R01072

41. 5-Phospho-D-ribosylamine:glycine ligase (ADP-forming), EC 6.3.4.13
   ATP + Glycine + 5-Phosphoribosylamine => ADP + Phosphate + H+ + GAR  (cytosol)
   Genes: AMED_9086
   KEGG R04144

42. ATP:GDP phosphotransferase, EC 2.7.4.6
   ATP + GDP <=> ADP + GTP  (cytosol)
   Genes: AMED_6714
   KEGG R00330

43. Adenosine 5'-monophosphate phosphohydrolase, EC 3.1.3.5
   H2O + AMP => Phosphate + Adenosine  (cytosol)
   Genes: AMED_9190 and AMED_7620 and AMED_7619
   KEGG R00183

44. ATP:adenosine 5'-phosphotransferase, EC 2.7.1.20, 2.7.1.74
   ATP + Adenosine <=> ADP + AMP + H+  (cytosol)
   Genes: AMED_2190
   KEGG R00185

45. Adenosine aminohydrolase, EC 3.5.4.4
   H2O + H+ + Adenosine => NH3 + Inosine  (cytosol)
   Genes: AMED_0862 and AMED_3002 and AMED_4670 and AMED_6275
   KEGG R01560

46. ATP:(d)GMP phosphotransferase, EC 2.7.4.12, 2.7.4.8
   ATP + H+ + dGMP <=> ADP + dGDP  (cytosol)
   Genes: AMED_2755
   KEGG R02090

47. ATP:dGDP phosphotransferase, EC 2.7.4.6
   ATP + dGDP <=> ADP + dGTP  (cytosol)
   Genes: AMED_6714
   KEGG R01857

48. 1-(5-Phosphoribosyl)-5-amino-4-carboxyimidazole:L-aspartate ligase (ADP-forming), EC 6.3.2.6
   ATP + L-Aspartate + 5'-Phosphoribosyl-4-carboxy-5-aminoimidazole => ADP + Phosphate + H+ + SAICAR  (cytosol)
   Genes: AMED_2184 and AMED_9060
   KEGG R04591

49. ATP:IDP phosphotransferase, EC 2.7.4.6
   ATP + IDP <=> ADP + ITP  (cytosol)
   Genes: AMED_6714
   KEGG R00722

50. ADPribose ribophosphohydrolase, EC 3.6.1.-, 3.6.1.13, 3.6.1.21
   H2O + ADPribose => AMP + 2 H+ + ribose-5-phosphate  (cytosol)
   Genes: AMED_7755 and AMED_6013
   KEGG R01054_C00117xC03736

51. 2'-Deoxyadenosine 5'-diphosphate:oxidized-thioredoxin 2'-oxidoreductase, EC 1.17.4.1
   ADP + trdrd => H2O + dADP + trdox  (cytosol)
   Genes: AMED_2878 or AMED_2879
   KEGG R02017

52. ATP:dAMP phosphotransferase, EC 2.7.4.11, 2.7.4.3
   ATP + H+ + dAMP <=> ADP + dADP  (cytosol)
   Genes: AMED_0700 and AMED_3772
   KEGG R01547

53. ATP:dADP phosphotransferase, EC 2.7.4.6
   ATP + dADP <=> ADP + dATP  (cytosol)
   Genes: AMED_6714
   KEGG R01137

54. ATP:sulfate adenylyltransferase, EC 2.7.7.4
   ATP + Sulfate <=> PPi + APS  (cytosol)
   Genes: (AMED_2846 and AMED_6659) or (AMED_6660 and AMED_2845)
   KEGG R00529

55. ATP:GTP 3'-diphosphotransferase, EC 2.7.6.5
   ATP + GTP <=> AMP + 2 H+ + Guanosine 5'-triphosphate,3'-diphosphate  (cytosol)
   Genes: AMED_5294 or AMED_3353
   KEGG R00429

56. ATP diphosphate-lyase (cyclizing; 3',5'-cyclic-AMP-forming), EC 4.6.1.1
   ATP => PPi + H+ + cAMP  (cytosol)
   Genes: (AMED_8154 and AMED_3398 and AMED_1571 and AMED_3490 and AMED_1030 and AMED_0267 and AMED_7599) or (AMED_8154 and AMED_1571 and AMED_3398 and AMED_1030 and AMED_3490 and AMED_0267 and AMED_7599)
   KEGG R00089

57. 2'-Deoxyadenosine 5'-monophosphate phosphohydrolase, EC 3.1.3.5
   H2O + dAMP => Phosphate + Deoxyadenosine  (cytosol)
   Genes: AMED_7620 and AMED_9190 and AMED_7619
   KEGG R02088

58. Deoxyadenosine aminohydrolase, EC 3.5.4.4
   H2O + H+ + Deoxyadenosine => NH3 + Deoxyinosine  (cytosol)
   Genes: AMED_0862 and AMED_3002 and AMED_4670 and AMED_6275
   KEGG R02556

59. 2'-Deoxyguanosine 5'-diphosphate:oxidized-thioredoxin 2'-oxidoreductase, EC 1.17.4.1
   GDP + trdrd => H2O + dGDP + trdox  (cytosol)
   Genes: AMED_2878 or AMED_2879
   KEGG R02019

Genes: AMED_8753, AMED_0908, AMED_9067, AMED_3721, AMED_3720, AMED_3040, AMED_3642, AMED_5757, AMED_1922, AMED_4585, AMED_1919, AMED_4583, AMED_1920, AMED_4584, AMED_0700, AMED_3772, AMED_7620, AMED_9190, AMED_7619, AMED_0992, AMED_0993, AMED_0782, AMED_3082, AMED_1931, AMED_1631, AMED_5295, AMED_9035, AMED_4748, AMED_6714, AMED_9098, AMED_6598, AMED_2858, AMED_2755, AMED_8815, AMED_2184, AMED_9060, AMED_0807, AMED_7755, AMED_6013, AMED_9086, AMED_2878, AMED_2879, AMED_2846, AMED_6659, AMED_6660, AMED_2845, AMED_5294, AMED_3353, AMED_8154, AMED_3398, AMED_1571, AMED_3490, AMED_1030, AMED_0267, AMED_7599, AMED_8448, AMED_8450, AMED_8449, AMED_8447, AMED_8445, AMED_8446, AMED_9034, AMED_0773, AMED_2405, AMED_0771, AMED_8071, AMED_5479, AMED_9050, AMED_9051, AMED_9047, AMED_2190, AMED_4586, AMED_0806, AMED_0862, AMED_3002, AMED_4670, AMED_6275

Subsystem: Purine metabolism